Pseudomonas putida KT2440 merged with RP_model_1_4 (brsynth/rptools): metacyc:adenosine nucleotides degradation II
Organism: Pseudomonas putida KT2440
5 reactions and 5 genes.

1. R7E2E7140, EC 3.1.3.5
   AMP + H2O → adenosine + phosphate  (periplasmic space)
   Genes: Q88N04_PSEPK
   Rhea 29375, 29376; KEGG R00183; MetaNetX MNXR102037

2. R9716CFA1, EC 1.17.1.4
   H2O + hypoxanthine + NAD(+) → H(+) + NADH + xanthine  (cytoplasm)
   Genes: Q88F20_PSEPK and Q88F21_PSEPK
   Rhea 24670, 24671; KEGG R01768; MetaNetX MNXR100747

3. RC632F7CC, EC 1.17.1.4
   xanthine + H2O + NAD(+) → H(+) + NADH + urate  (cytoplasm)
   Genes: Q88F20_PSEPK and Q88F21_PSEPK
   Rhea 16669, 16670; KEGG R02103; MetaNetX MNXR105225

4. RC16F2CB0, EC 3.1.3.5
   AMP + H2O → adenosine + phosphate  (cytoplasm)
   Genes: SURE_PSEPK
   Rhea 29375, 29376; KEGG R00183; MetaNetX MNXR102037

5. R973F82C0, EC 3.5.4.4
   H(+) + H2O + adenosine → NH4(+) + inosine  (cytoplasm)
   Genes: ADE_PSEPK
   Rhea 24408, 24409; KEGG R01560; MetaNetX MNXR95432

Genes: Q88N04_PSEPK, Q88F20_PSEPK, Q88F21_PSEPK, ADE_PSEPK, SURE_PSEPK